Styrene degradation in Nocardia pseudobrasiliensis
Subsystem of 45979.5 (emmamglass/ProbioticsAndWomensHealth), a genome-scale metabolic model of Nocardia pseudobrasiliensis. It holds 6 reactions and 18 genes.
The model file names no subsystems; reactions are grouped by the subsystem or pathway that their identifiers have in BiGG, VMH, KEGG or MetaCyc, so a group may be only a fragment of its pathway.
Identifiers like ntp:CRH09_10935 are KEGG genes, often of other species, which seem to stand in for this genome's matching genes.

1. Acrylamidase (rxn38278_c), EC 3.5.1.4
   Acrylamide + H2O -> Acrylate + NH3  (cytosol)
   Genes: ntp:CRH09_10935 or aori:SD37_31780 or vei:Veis_0353 or ntp:CRH09_02835 or nbr:O3I_019410 or nah:F5544_23180 or lagg:B0E33_10030

2. rxn03799 (rxn03799_c), EC 2.8.3.12
   Acetyl-CoA + Acrylate <-> Acetate + Acrylyl-CoA  (cytosol)
   Genes: nfa:NFA_35190 or nfa:NFA_35180 or not:C7W88_20760 or ntp:CRH09_03430

3. rxn03798 (rxn03798_c), EC 2.8.3.1
   Acetate + Lactoyl-CoA <-> Acetyl-CoA + L-Lactate  (cytosol)
   Genes: ome:OLMES_1406

4. NIT2 (NITRILASE 2) (rxn31354_c), EC 3.5.5.1
   NH3 + PACT -> Benzyl cyanide + 2 H2O + H+  (cytosol)
   Genes: lrs:PX52LOC_04805 or noz:DMB37_12105 or micc:AUP74_02930

5. rxn03704 (rxn03704_c), EC 1.13.11.2
   3-Vinylcatechol + O2 -> 2-Hydroxy-6-oxoocta-2,4,7-trienoate + H+  (cytosol)
   Genes: amd:AMED_7313 or chit:FW415_03545

6. 2-Hydroxy-6-oxoocta-2,4,7-trienoate formylhydrolase (rxn03663_c), EC 3.7.1.9
   2-Hydroxy-6-oxoocta-2,4,7-trienoate + H2O -> H+ + Acrylate + Oxopent-4-enoate  (cytosol)
   Genes: paga:PAGA_a1999

Genes: ome:OLMES_1406, ntp:CRH09_10935, aori:SD37_31780, vei:Veis_0353, ntp:CRH09_02835, nbr:O3I_019410, nah:F5544_23180, lagg:B0E33_10030, nfa:NFA_35190, nfa:NFA_35180, not:C7W88_20760, ntp:CRH09_03430, lrs:PX52LOC_04805, noz:DMB37_12105, micc:AUP74_02930, amd:AMED_7313, chit:FW415_03545, paga:PAGA_a1999